# D-Amino acid metabolism - Tissierella sp. Yu-01
KEGG pathway tis00470
Organism: Tissierella sp. Yu-01 (Prokaryotes > Bacteria > other Bacillota > Tissierella)
Derived from the reference map by orthology, which does not show that the pathway is active here.
Class: Metabolism > Metabolism of other amino acids

Reactions:
L-Histidine <=> D-Histidine (R12313, EC 5.1.1.24). Catalysed by histidine racemase: P3962_06630.
L-Alanine <=> D-Alanine (R00401, EC 5.1.1.1). Catalysed by alanine racemase: alr (P3962_00710).
D-Alanine => D-Alanyl-D-alanine. ATP + 2 D-Alanine <=> ADP + Orthophosphate + D-Alanyl-D-alanine (R01150, EC 6.3.2.4). Catalysed by D-alanine-D-alanine ligase: P3962_06505, P3962_10210.
L-Aspartate <=> D-Aspartate (R00491, EC 5.1.1.13). Catalysed by aspartate racemase: P3962_11485.
D-Glutamine => D-Glutamate. D-Glutamine + H2O <=> D-Glutamate + Ammonia (R01579, EC 3.5.1.2). Catalysed by glutaminase: glsA (P3962_13565).
D-Glutamate => UDP-N-acetylmuramoyl-L-alanyl-D-glutamate. ATP + UDP-N-acetylmuramoyl-L-alanine + D-Glutamate <=> ADP + Orthophosphate + UDP-N-acetylmuramoyl-L-alanyl-D-glutamate (R02783, EC 6.3.2.9). Catalysed by UDP-N-acetylmuramoylalanine--D-glutamate ligase: murD (P3962_03485).
L-Glutamate <=> D-Glutamate (R00260, EC 5.1.1.3). Catalysed by glutamate racemase: murI (P3962_11600), murI (P3962_13185).
D-Serine <=> Pyruvate. D-Serine <=> Pyruvate + Ammonia (R00221, EC 4.3.1.18). Catalysed by D-serine dehydratase: P3962_12595.
L-Ornithine <=> D-Ornithine (R00672, EC 5.1.1.12). Catalysed by ornithine racemase: orr (P3962_03555), orr (P3962_03560).
LL-2,6-Diaminoheptanedioate <=> meso-2,6-Diaminoheptanedioate (R02735, EC 5.1.1.7). Catalysed by diaminopimelate epimerase: dapF (P3962_13995).
